Starch and sucrose metabolism in Lactobacillus crispatus ST1
Subsystem of AGORA2 Lactobacillus crispatus ST1, a genome-scale metabolic model of Lactobacillus crispatus ST1, version 2.01. It holds 18 reactions and 18 genes.
Reactions are grouped by the subsystem they have in other AGORA2 strains.

1. 1,4-beta-D-Glucan glucohydrolase (BGLA), EC 3.2.1.21
   cellobiose + H2O → 2 D-glucose  (cytoplasm)
   Genes: LCRIS_RS04610 or WP_013086742.1
   MetaNetX MNXR6106

2. beta-glucosidase (methyl-alpha-D-glucoside) (MADGBG), EC 3.2.1.21
   H2O + alpha-Methyl-D-glucoside ⇌ D-glucose + methanol  (cytoplasm)
   Genes: LCRIS_RS04610 or WP_013086742.1
   MetaNetX MNXR94312

3. beta-glucosidase (MBDGBG), EC 3.2.1.21
   H2O + beta-Methylglucoside ⇌ D-glucose + methanol  (cytoplasm)
   Genes: LCRIS_RS04610 or WP_013086742.1
   MetaNetX MNXR94313

4. Maltose phosphorylase (MLTP4), EC 2.4.1.8
   Maltose + phosphate ⇌ beta D-Glucose 1-phosphate + D-glucose  (cytoplasm)
   Genes: (LCRIS_RS09400 and (LCRIS_RS09400 or WP_013086993.1)) or WP_013086136.1
   MetaNetX MNXR93724

5. alpha,alpha-Trehalose:orthophosphate beta-D-glucosyltransferase (TREGLUDR2), EC 2.4.1.64
   phosphate + Trehalose ⇌ beta D-Glucose 1-phosphate + D-glucose  (cytoplasm)
   Genes: LCRIS_RS09400 and (LCRIS_RS09400 or WP_013086993.1)
   MetaNetX MNXR93767

6. Sucrose:sucrose 1F-beta-D-fructosyltransferase (S1FBFRCTSLT)
   2 Sucrose ⇌ 1F-beta-D-Fructosylsucrose + D-glucose  (cytoplasm)
   Genes: E6A57_RS02715 [WP_005722468.1] or LCRIS_RS02745

7. Maltodextrin glucosidase (dextrin) (DEXTRINASE), EC 3.2.1.20
   Dextrin + 5 H2O → 6 D-glucose  (cytoplasm)
   Genes: LCRIS_RS09410
   MetaNetX MNXR94314

8. beta-fructofuranosidase (FFSD), EC 3.2.1.26
   H2O + Sucrose 6-phosphate → D-Fructose + D-Glucose 6-phosphate  (cytoplasm)
   Genes: LCRIS_RS07535 or LCRIS_RS10120
   MetaNetX MNXR82862

9. 3 phospho D glyceroyl phosphate alpha D glucose 1 phosphate 6 phosphotransferase (G16BPS)
   3-Phospho-D-glyceroyl phosphate + D-Glucose 1-phosphate ⇌ 3-Phospho-D-glycerate + Alpha-D-Glucose 1,6-bisphosphate  (cytoplasm)
   Genes: pfkA [WP_005720158.1] or LCRIS_RS05130
   MetaNetX MNXR33785

10. Isomaltose 6-alpha-D-glucanohydrolase (ISOMALT), EC 3.2.1.10
   H2O + Isomaltose, Brachiose → 2 D-glucose  (cytoplasm)
   Genes: LCRIS_RS09410
   MetaNetX MNXR93734

11. maltose-6-phosphate hydrolase (MALT6PH), EC 3.2.1.122
   H2O + Maltose 6-phosphate → D-Glucose 6-phosphate + D-glucose  (cytoplasm)
   Genes: LCRIS_RS08525
   MetaNetX MNXR93691

12. Maltodextrin glucosidase (maltoheptaose) (MLTG5), EC 3.2.1.1
   H2O + maltoheptaose → D-glucose + Maltohexaose  (cytoplasm)
   Genes: LCRIS_RS09410
   MetaNetX MNXR94230

13. Maltodextrin glucosidase (maltohexaose) (MLTG4), EC 3.2.1.1
   H2O + Maltohexaose → D-glucose + maltopentaose  (cytoplasm)
   Genes: LCRIS_RS09410
   MetaNetX MNXR94229

14. Maltodextrin glucosidase (maltopentaose) (MLTG3), EC 3.2.1.1
   H2O + maltopentaose → D-glucose + Maltotetraose  (cytoplasm)
   Genes: LCRIS_RS09410
   MetaNetX MNXR93798

15. Maltodextrin glucosidase (maltotetraose) (MLTG2), EC 3.2.1.1
   H2O + Maltotetraose → D-glucose + maltotriose  (cytoplasm)
   Genes: LCRIS_RS09410
   MetaNetX MNXR94228

16. Maltodextrin Glucosidase (Maltotriose) (MLTG1), EC 3.2.1.20
   H2O + maltotriose → D-glucose + Maltose  (cytoplasm)
   Genes: LCRIS_RS09410
   MetaNetX MNXR101619

17. Alpha-Glucosidase (MALT), EC 3.2.1.20
   H2O + Maltose → 2 D-glucose  (cytoplasm)
   Genes: LCRIS_RS09410 or WP_013086949.1 or WP_013085688.1 or LCRIS_RS07210 or LCRIS_RS00680
   KEGG R00028; MetaNetX MNXR101350

18. maltose O-acetyltransferase (MALTATr), EC 2.3.1.79
   Acetyl-CoA + Maltose ⇌ Acetyl-maltose + CoA  (cytoplasm)
   Genes: LCRIS_RS02550
   MetaNetX MNXR3392